Cardiolipin Biosynthesis CL(13:0/i-17:0/18:0/i-24:0) (SMP0272656)

Organism: Mus musculus
Category: Metabolite Pathway / Metabolic

Description:
Cardiolipin (CL) is an important component of the inner mitochondrial membrane where it constitutes about 20% of the total lipid composition. It is essential for the optimal function of numerous enzymes that are involved in mitochondrial energy metabolism (Wikipedia). Cardiolipin biosynthesis occurs mainly in the mitochondria, but there also exists an alternative synthesis route for CDP-diacylglycerol that takes place in the endoplasmic reticulum. This second route may supplement this pathway. All membrane-localized enzymes are coloured dark green in the image. First, dihydroxyacetone phosphate (or glycerone phosphate) from glycolysis is used by the cytosolic enzyme glycerol-3-phosphate dehydrogenase [NAD(+)] to synthesize sn-glycerol 3-phosphate. Second, the mitochondrial outer membrane enzyme glycerol-3-phosphate acyltransferase esterifies an acyl-group to the sn-1 position of sn-glycerol 3-phosphate to form 1-acyl-sn-glycerol 3-phosphate (lysophosphatidic acid or LPA). Third, the enzyme 1-acyl-sn-glycerol-3-phosphate acyltransferase converts LPA into phosphatidic acid (PA or 1,2-diacyl-sn-glycerol 3-phosphate) by esterifying an acyl-group to the sn-2 position of the glycerol backbone. PA is then transferred to the inner mitochondrial membrane to continue cardiolipin synthesis. Fourth, magnesium-dependent phosphatidate cytidylyltransferase catalyzes the conversion of PA into CDP-diacylglycerol. Fifth, CDP-diacylglycerol--glycerol-3-phosphate 3-phosphatidyltransferase synthesizes phosphatidylglycerophosphate (PGP). Sixth, phosphatidylglycerophosphatase and protein-tyrosine phosphatase dephosphorylates PGP to form phosphatidylglycerol (PG). Last, cardiolipin synthase catalyzes the synthesis of cardiolipin by transferring a phosphatidyl group from a second CDP-diacylglycerol to PG. It requires a divalent metal cation cofactor.

Reactions among these elements:
1. Dihydroxyacetone phosphate + NADH => Glycerol 3-phosphate + NAD; catalyst: Glycerol-3-phosphate dehydrogenase [NAD(+)], cytoplasmic (Gpd1)

Proteins:
Glycerol-3-phosphate dehydrogenase [NAD(+)], cytoplasmic (Gpd1, P13707); Glycerol-3-phosphate dehydrogenase [NAD(+)], cytoplasmic (Gpd1, Q5DTS5); 1-Acyl-sn-glycerol-3-phosphate acyltransferase epsilon (Agpat5, Q9D1E8); 1-acyl-sn-glycerol-3-phosphate acyltransferase epsilon (Agpat5, Q8CGN6); Phosphatidate cytidylyltransferase 2 (Cds2, Q99L43); Phosphatidate cytidylyltransferase 2 (Cds2, Q6NSU1); CDP-diacylglycerol--glycerol-3-phosphate 3-phosphatidyltransferase, mitochondrial (Pgs1, Q8BHF7); CDP-diacylglycerol--glycerol-3-phosphate 3-phosphatidyltransferase, mitochondrial (Pgs1, Q8R4R7); Phosphatidylglycerophosphatase and protein-tyrosine phosphatase 1 (Ptpmt1, Q66GT5); Phosphatidylglycerophosphatase and protein-tyrosine phosphatase 1 (Ptpmt1, Q9D622); Glycerol-3-phosphate acyltransferase

Genes in the diagram:
Gpam

Metabolites:
Coenzyme A; Cytidine monophosphate; Cytidine triphosphate; Dihydroxyacetone phosphate; Glycerol 3-phosphate; Hydrogen Ion; Isoheptadecanoyl-CoA; NAD; NADH; PG(16:0/16:0); Phosphate; Pyrophosphate; Tridecanoyl-CoA; Water

References:
PMID 3027100, PMID 3755721, PMID 3015943, PMID 1721057, PMID 16682971, PMID 16141072